5-aminoimidazole ribonucleotide biosynthesis I in an organism or community that the file does not name
Subsystem of VYCS01-draft (chinnyy/Gapseq_sponge_MAGs), a genome-scale metabolic model of an organism or community that the file does not name. It holds 5 reactions and 7 genes.

1. 5-phosphoribosylamine:diphosphate phospho-alpha-D-ribosyltransferase (glutamate-amidating) (rxn00790_c0), EC 2.4.2.14
   H2O + L-Glutamine + PRPP → H+ + PPi + L-Glutamate + 5-Phosphoribosylamine  (cytosol)
   Genes: contig_1_1144430_1145803

2. 5-Phospho-D-ribosylamine:glycine ligase (ADP-forming) (rxn02895_c0), EC 6.3.4.13, 6.3.1.3
   ATP + Glycine + 5-Phosphoribosylamine → H+ + ADP + Phosphate + GAR  (cytosol)
   Genes: contig_1_1036513_1037535

3. 10-Formyltetrahydrofolate:5'-phosphoribosylglycinamide formyltransferase (rxn03004_c0), EC 2.1.2.2
   10-Formyltetrahydrofolate + GAR ⇌ H+ + Tetrahydrofolate + N-Formyl-GAR  (cytosol)
   Genes: contig_1_850558_851955 or contig_1_850033_850539

4. 5'-Phosphoribosylformylglycinamide:L-glutamine amido-ligase (ADP-forming) (rxn03084_c0), EC 6.3.5.3
   H2O + ATP + L-Glutamine + N-Formyl-GAR → H+ + ADP + Phosphate + L-Glutamate + 5'-Phosphoribosylformylglycinamidine  (cytosol)
   Genes: contig_1_1142281_1144242 and contig_1_1141604_1142269

5. 2-(Formamido)-N1-(5-phosphoribosyl)acetamidine cyclo-ligase (ADP-forming) (rxn02937_c0), EC 6.3.3.1
   ATP + 5'-Phosphoribosylformylglycinamidine → H+ + ADP + Phosphate + AIR  (cytosol)
   Genes: contig_1_1123292_1122300

Genes: contig_1_1144430_1145803, contig_1_1036513_1037535, contig_1_1123292_1122300, contig_1_850558_851955, contig_1_850033_850539, contig_1_1142281_1144242, contig_1_1141604_1142269